One subsystem of Oribacterium_sp._P6A1_[OrispP6A1_FD]-draft (thh32/MiMiC2), a genome-scale metabolic model of Oribacterium sp. P6A1: 8 reactions and 5 genes.

- ATP + L-Aspartate ⇌ ADP + 4-Phospho-L-aspartate in the cytosol. ATP:L-aspartate 4-phosphotransferase (EC 2.7.2.4), no gene assigned.
- Phosphate + NADP + L-Aspartate4-semialdehyde ⇌ H+ + NADPH + 4-Phospho-L-aspartate in the cytosol. L-Aspartate-4-semialdehyde:NADP+ oxidoreductase (phosphorylating) (EC 1.2.1.11), encoded by scaffold00007_136873_135866.
- Pyruvate + L-Aspartate4-semialdehyde → H2O + H+ + (2S,4S)-4-Hydroxy-2,3,4,5-tetrahydrodipicolinate in the cytosol. L-Aspartate-4-semialdehyde hydro-lyase (adding pyruvate and cyclizing) (EC 4.3.3.7, 4.2.1.52), encoded by scaffold00001_48421_47552.
- H+ + NADH + (2S,4S)-4-Hydroxy-2,3,4,5-tetrahydrodipicolinate → H2O + NAD + tetrahydrodipicolinate in the cytosol. 2,3,4,5-Tetrahydrodipicolinate:NAD+ oxidoreductase (EC 1.17.1.8, 1.3.1.26), no gene assigned.
- H+ + NADPH + (2S,4S)-4-Hydroxy-2,3,4,5-tetrahydrodipicolinate → H2O + NADP + tetrahydrodipicolinate in the cytosol. 2,3,4,5-Tetrahydrodipicolinate:NADP+ oxidoreductase (EC 1.17.1.8, 1.3.1.26), no gene assigned.
- H2O + N-acetyl-LL-2,6-diaminopimelate → Acetate + LL-2,6-Diaminopimelate in the cytosol. N6-Acetyl-LL-2,6-diaminoheptanedioate amidohydrolase (EC 3.5.1.47, 3.1.1.62), encoded by scaffold00009_90802_89531.
- LL-2,6-Diaminopimelate ⇌ meso-2,6-Diaminopimelate in the cytosol. LL-2,6-Diaminoheptanedioate 2-epimerase (EC 5.1.1.7), encoded by scaffold00008_106760_105927.
- H+ + meso-2,6-Diaminopimelate → CO2 + L-Lysine in the cytosol. meso-2,6-diaminoheptanedioate carboxy-lyase (L-lysine-forming) (EC 4.1.1.20), encoded by scaffold00008_73493_72312.

Genes: scaffold00008_73493_72312, scaffold00007_136873_135866, scaffold00001_48421_47552, scaffold00009_90802_89531, scaffold00008_106760_105927

Subsystem: L-lysine biosynthesis II